Pathway: Flagellar assembly - Burkholderia thailandensis H0587
KEGG pathway btz02040
Organism: Burkholderia thailandensis H0587 (Prokaryotes > Bacteria > Betaproteobacteria > Burkholderia)
Projected from a reference pathway through KEGG orthologs, so not all of it need apply to this organism.
Class: Cellular Processes > Cell motility

Genes:
fliE (BTL_174): flagellar hook-basal body complex protein FliE [K02408]
BTL_5282: flagellar hook-basal body complex FliE family protein [K02408]
fliF (BTL_175): flagellar M-ring protein FliF [K02409]
fliF (BTL_5283): flagellar M-ring protein FliF [K02409]
fliG (BTL_176): flagellar motor switch protein FliG [K02410]
BTL_5284: fliG C-terminal domain protein [K02410]
BTL_177: flagellar assembly FliH family protein [K02411]
BTL_5285: flagellar assembly FliH family protein [K02411]
fliI (BTL_178): flagellar protein export ATPase FliI [K02412; EC 7.4.2.8]
BTL_5286: ATPase FliI/YscN family protein [K02412; EC 7.4.2.8]
fliJ (BTL_179): flagellar export protein FliJ [K02413]
BTL_180: flagellar hook-length control FliK family protein [K02414]
BTL_5291: flagellar hook-length control FliK family protein [K02414]
BTL_343: flagellar basal body-associated FliL family protein [K02415]
BTL_5292: hypothetical protein [K02415]
fliM (BTL_342): flagellar motor switch protein FliM [K02416]
BTL_5280: surface presentation of antigens family protein [K02416]
fliN (BTL_341): flagellar motor switch protein FliN [K02417]
fliN (BTL_5279): flagellar motor switch protein FliN [K02417]
fliO (BTL_340): flagellar biosynthetic protein FliO [K02418]
fliP (BTL_339): flagellar biosynthetic protein FliP [K02419]
BTL_5278: fliP family protein [K02419]
fliQ (BTL_338): flagellar biosynthetic protein FliQ [K02420]
BTL_5277: bacterial export s, 3 family protein [K02420]
fliR (BTL_337): flagellar biosynthetic protein FliR [K02421]
BTL_5276: bacterial export s, 1 family protein [K02421]
flhA (BTL_497): flagellar biosynthesis protein FlhA [K02400]
BTL_5274: FHIPEP family protein [K02400]
flhB (BTL_496): flagellar biosynthetic protein FlhB [K02401]
BTL_5275: flhB HrpN YscU SpaS family protein [K02401]
flgA (BTL_137): flagella basal body P-ring formation protein FlgA [K02386]
flgA (BTL_5296): flagella basal body P-ring formation protein FlgA [K02386]
flgB (BTL_136): flagellar basal-body rod protein FlgB [K02387]
flgB (BTL_5298): flagellar basal-body rod protein FlgB [K02387]
flgC (BTL_135): flagellar basal-body rod protein FlgC [K02388]
flgC (BTL_5299): flagellar basal-body rod protein FlgC [K02388]
BTL_134: flagellar hook capping - N-terminal region family protein [K02389]
BTL_5300: flagellar hook capping - N-terminal region family protein [K02389]
BTL_133: flagellar hook-basal body family protein [K02390]
BTL_5301: flagellar hook-basal body family protein [K02390]
flgF (BTL_132): flagellar basal-body rod protein FlgF [K02391]
BTL_5302: flagellar hook-basal body family protein [K02391]
flgF (BTL_131): flagellar basal-body rod protein FlgF [K02392]
flgG (BTL_5303): flagellar basal-body rod protein FlgG [K02392]
BTL_130: flagellar L-ring family protein [K02393]
BTL_5304: flagellar L-ring family protein [K02393]
BTL_129: flagellar P-ring family protein [K02394]
BTL_5305: flagellar P-ring family protein [K02394]
flgJ (BTL_128): flagellar rod assembly protein/muramidase FlgJ [K02395]
BTL_5297: mannosyl-glycoendo-beta-N-acetylglucosaminidase family protein [K02395]
BTL_5306: rod binding family protein [K02395]
flgK (BTL_126): flagellar hook-associated protein FlgK [K02396]
flgK (BTL_5307): flagellar hook-associated protein FlgK [K02396]
flgL (BTL_125): flagellar hook-associated protein 3 [K02397]
flgL (BTL_5308): flagellar hook-associated protein 3 [K02397]
BTL_471: hypothetical protein [K02406]
BTL_5263: bacterial flagellin C-terminal helical region family protein [K02406]
BTL_4307: flagellar hook-associated family protein [K02407]
BTL_470: flagellar hook-associated family protein [K02407]
BTL_5288: flagellar hook-associated family protein [K02407]
fliS (BTL_173): flagellar protein FliS [K02422]
fliS (BTL_5289): flagellar protein FliS [K02422]
BTL_172: flagellar FliT family protein [K02423]
BTL_469: flagellar FliT family protein [K02423]
motA (BTL_481): flagellar motor stator protein MotA [K02556]
motA (BTL_5264): flagellar motor stator protein MotA [K02556]
BTL_482: ompA family protein [K02557]
BTL_5265: ompA family protein [K02557]
flgM (BTL_138): flagellar biosynthesis anti-sigma factor FlgM [K02398]
flgM (BTL_5294): flagellar biosynthesis anti-sigma factor FlgM [K02398]
BTL_139: flgN family protein [K02399]
BTL_5295: flgN family protein [K02399]
BTL_1220: bacterial extracellular solute-binding s, 3 family protein [K02424]
BTL_2187: bacterial extracellular solute-binding s, 3 family protein [K02424]
BTL_260: RNA polymerase sigma factor, sigma-70 family protein [K03086]
rpoD (BTL_3380): RNA polymerase sigma factor RpoD [K03086]
BTL_1056: flagellar transcriptional activator family protein [K02403]
BTL_479: flagellar transcriptional activator family protein [K02403]
flhC (BTL_480): flagellar transcriptional regulator FlhC [K02402]
rpoN (BTL_3239): RNA polymerase sigma-54 factor [K03092]
fliA (BTL_500): RNA polymerase sigma factor for flagellar operon [K02405]
BTL_5293: RNA polymerase sigma factor, FliA/WhiG family protein [K02405]
